blankName (saracardoso/Metabolic_Models): Ubiquinone synthesis
Organism: Homo sapiens
10 reactions and 3 genes.

1. 3- (4-Hydroxyphenyl-)Lactate Formation (MAR00040)
   4-hydroxyphenylpyruvate + H+ + NADH -> NAD+ + 4-hydroxyphenyllactate  (mitochondria)
   Evidence: PMID 11583838, 12232327
   MetaNetX MNXR94842

2. 4-Hydroxycinnamate Formation (MAR01724)
   4-hydroxyphenyllactate -> H2O + 4-coumarate  (mitochondria)
   Evidence: PMID 11583838, 12232327
   MetaNetX MNXR104661

3. P-Coumaroyl Coenzyme A Formation (MAR00135), EC 6.2.1.12
   ATP + CoA + 4-coumarate -> AMP + PPi + 4-coumaroyl-CoA  (mitochondria)
   Evidence: PMID 11583838, 12232327
   MetaNetX MNXR94998

4. 4-Hydroxybenzoyl Coenzyme A Formation (MAR00047)
   CoA + H2O + NAD+ + 4-coumaroyl-CoA -> acetyl-CoA + H+ + NADH + 4-hydroxybenzoyl-CoA  (mitochondria)
   Evidence: PMID 11583838, 12232327
   MetaNetX MNXR95010

5. 4-Hydroxybenzoate Formation (MAR00048)
   H2O + 4-hydroxybenzoyl-CoA -> 4-hydroxybenzoate + CoA + H+  (mitochondria)
   Evidence: PMID 11583838, 12232327
   Rhea 11949, 11948; MetaNetX MNXR95011

6. Hydroxylation of 3-Decaprenyl-4-Hydroxybenzoate (NADH) (MAR00041)
   3-decaprenyl-4-hydroxybenzoate + H+ + NADH + O2 -> 3,4-dihydroxy-5-all-trans-decaprenylbenzoate + H2O + NAD+  (mitochondria)
   Evidence: PMID 11051212
   MetaNetX MNXR94864 Closed in the default model.

7. Ubiquinone Biosynthesis Monooxgenase Coq6 (MAR00133)
   2-methoxy-6-(all-trans-decaprenyl)phenol + O2 -> H2O + 2-Decaprenyl-6-Methoxy-1,4-Benzoquinone  (mitochondria)
   Genes: COQ6
   Evidence: PMID 11051212, 1965190, 7380842
   MetaNetX MNXR96852 Closed in the default model.

8. Ubiquinone Biosynthesis Methyltransferase Coq5 (MAR00132)
   SAM + 2-Decaprenyl-6-Methoxy-1,4-Benzoquinone -> H+ + SAH + 2-Decaprenyl-6-Methoxy-3-Methyl-1,4-Benzoquinone  (mitochondria)
   Evidence: PMID 10777520, 1965190, 7380842
   MetaNetX MNXR96851 Closed in the default model.

9. Ubiquinone Biosynthesis Coq7 (MAR00134), EC 3.1.1.1
   H+ + NADPH + O2 + 2-Decaprenyl-6-Methoxy-3-Methyl-1,4-Benzoquinone -> H2O + NADP+ + 2-Decaprenyl-5-Hydroxy-6-Methoxy-3-Methyl-1,4-Benzoquinone  (mitochondria)
   Genes: COQ7
   Evidence: PMID 11051212, 1965190, 7380842
   MetaNetX MNXR96853 Closed in the default model.

10. Methyltransferase Coq3 (MAR00131)
   SAM + 2-Decaprenyl-5-Hydroxy-6-Methoxy-3-Methyl-1,4-Benzoquinone -> H+ + SAH + ubiquinone  (mitochondria)
   Genes: COQ3
   Evidence: PMID 10777520, 11051212, 1965190, 7380842
   MetaNetX MNXR96850 Closed in the default model.